One subsystem of TBhypo9906Balanced (celawson87/reverseEcology), a genome-scale metabolic model of an organism or community that the file does not name: 3 reactions and 4 genes.

- NAD + Butyryl-CoA => H+ + Crotonyl-CoA + NADH in the cytoplasm. Butanoyl-CoA:(acceptor) 2,3-oxidoreductase (EC 1.3.1.44, 1.3.99.2), encoded by kb|g.234916.CDS.479 or kb|g.234916.CDS.287 or kb|g.234916.CDS.727 or kb|g.234916.CDS.592.
- 2 Isobutyryl-CoA + O2 => 2 H2O + 2 Methacrylyl-CoA in the cytoplasm. 2-Methylpropanoyl-CoA:oxygen 2,3-oxidoreductase (EC 1.3.99.2), encoded by kb|g.234916.CDS.479 or kb|g.234916.CDS.287 or kb|g.234916.CDS.727 or kb|g.234916.CDS.592.
- O2 + 2 2-Methylbutyryl-CoA => 2 H2O + 2 Tiglyl-CoA in the cytoplasm. (S)-2-methylbutanoyl-CoA:oxygen 2,3-oxidoreductase (EC 1.3.99.2), encoded by kb|g.234916.CDS.479 or kb|g.234916.CDS.287 or kb|g.234916.CDS.727 or kb|g.234916.CDS.592.

Genes: kb|g.234916.CDS.479, kb|g.234916.CDS.287, kb|g.234916.CDS.727, kb|g.234916.CDS.592

Subsystem: Isobutyryl-CoA to Propionyl-CoA Module|Isoleucine degradation|Acetone Butanol Ethanol Synthesis|Acetyl-CoA fermentation to Butyrate|Valine degradation